Path2Models BMID000000141360: Biosynthesis of ansamycins
Organism: Flavobacterium columnare (strain ATCC 49512 / CIP 103533 / TG 44/87)
1 reaction and 2 genes.
The model assigns no subsystems; reactions are grouped by the KEGG pathway of their KEGG reaction, so a group may be only a fragment of its pathway. Arrows are two-way because the pipeline did not curate directions.

1. sedoheptulose-7-phosphate:D-glyceraldehyde-3-phosphate glycolaldehydetransferase, EC 2.2.1.-, 2.2.1.1
   sedoheptulose 7-phosphate(2-) + 1-deoxy-1-imino-D-erythrose 4-phosphate <=> 3-amino-3-deoxy-D-fructose 6-phosphate + D-ribose 5-phosphate  (intracellular)
   Genes: FCOL_00615 or FCOL_00620